One subsystem of Model Exported from COBRA Toolbox (hongzhonglu/yeast_GEM_multi_omics_analysis), a genome-scale metabolic model of Saccharomyces cerevisiae S288C: 13 reactions and 22 genes.

- H+ + L-glycine + succinyl-CoA -> 5-aminolevulinate + CO2 + CoA in the cytoplasm. 5-aminolevulinate synthase, encoded by HEM1 [YDR232W].
- 2 5-aminolevulinate -> H+ + 2 H2O + porphobilinogen in the cytoplasm. porphobilinogen synthase, encoded by HEM2 [YGL040C].
- H2O + 4 porphobilinogen -> 4 ammonium + preuroporphyrinogen in the cytoplasm. hydroxymethylbilane synthase, encoded by HEM3 [YDL205C].
- preuroporphyrinogen -> H2O + uroporphyrinogen III in the cytoplasm. uroporphyrinogen-III synthase, encoded by HEM4 [YOR278W].
- 4 H+ + uroporphyrinogen III -> 4 CO2 + coproporphyrinogen III in the cytoplasm. uroporphyrinogen decarboxylase (uroporphyrinogen III), encoded by HEM12 [YDR047W].
- coproporphyrinogen III + 2 H+ + oxygen -> 2 CO2 + 2 H2O + protoporphyrinogen in the cytoplasm. coproporphyrinogen oxidase (O2 required), encoded by HEM13 [YDR044W].
- 3 oxygen + 2 protoporphyrinogen -> 6 H2O + 2 protoporphyrin in the cytoplasm. protoporphyrinogen oxidase, encoded by HEM14 [YER014W].
- iron(2+) + protoporphyrin -> ferroheme b + 2 H+ in the cytoplasm. ferrochelatase, encoded by HEM15 [YOR176W].
- farnesyl diphosphate + ferroheme b + H2O -> diphosphate + heme o in the cytoplasm. Heme O synthase, encoded by COX10 [YPL172C].
- heme o + NADH + oxygen -> H2O + heme a + NAD in the cytoplasm. heme O monooxygenase, encoded by COX15 [YER141W] or (ARH1 [YDR376W] and YAH1 [YPL252C]).
- Cytochrome c <-> ferroheme b + Apocytochrome c in the cytoplasm. Cytochrome c apocytochrome-c-lyase, encoded by CYC3 [YAL039C] or CYT2 [YKL087C]. added after new annotation (PR #142) | MetaNetX ID curated (PR #220)
- 4 H+ + 4 iron(2+) + oxygen <-> 2 H2O + 4 iron(3+) in the cytoplasm. Fe(II):oxygen oxidoreductase; Fe2+:oxygen oxidoreductase, encoded by YFH1 [YDL120W]. added after new annotation (PR #142)
- NADPH + 2 iron(3+) <-> H+ + 2 iron(2+) + NADP(+) in the cytoplasm. Fe(II):NADP+ oxidoreductase, encoded by FRE8 [YLR047C] or FRE2 [YKL220C] or FRE1 [YLR214W] or FRE4 [YNR060W] or FRE7 [YOL152W] or FRE3 [YOR381W] or FRE5 [YOR384W]. added after new annotation (PR #142)

Genes: HEM1, HEM13, HEM15, COX15, ARH1, YAH1, COX10, HEM3, HEM2, HEM14, HEM12, HEM4, CYC3, CYT2, YFH1, FRE8, FRE2, FRE1, FRE4, FRE7, FRE3, FRE5

Subsystem: Porphyrin and chlorophyll metabolism